One subsystem of S1SBMLmodel (Benjamin-Reyes-S/MitoCore-curation-workflow), a genome-scale metabolic model of Homo sapiens: 23 reactions and 11 genes.

1. G6PDH2r beta-D-Glucose 6-phosphate + NADP+ --> D-Glucono-1,5-lactone 6-phosphate + NADPH + H+, EC 1.1.1.49, 1.1.1.363, 1.1.1.47
   NADP [cytosol] + D-Glucose 6-phosphate [cytosol] + 0.00144824 prot_pool pseudometabolite for unmeasured proteins [autoPACMEN] -> H [cytosol] + NADPH [cytosol] + D-Glucono-1,5-lactone 6-phosphate [cytosol] + arm reaction metabolite for splitting of G6PDH2r [sMOMENT]
   Genes: H6PD

2. PGL D-Glucono-1,5-lactone 6-phosphate + H2O --> 6-Phospho-D-gluconate, EC 3.1.1.31
   H2O [cytosol] + D-Glucono-1,5-lactone 6-phosphate [cytosol] + 0.00172675 prot_pool pseudometabolite for unmeasured proteins [autoPACMEN] -> H [cytosol] + 6-Phospho-D-gluconate [cytosol] + arm reaction metabolite for splitting of PGL [sMOMENT]
   Genes: H6PD

3. GND 6-Phospho-D-gluconate + NADP+ --> D-Ribulose 5-phosphate + CO2 + NADPH + H+, EC 1.1.1.44, 1.1.1.351
   NADP [cytosol] + 6-Phospho-D-gluconate [cytosol] + 1.28008e-05 Pseudo-metabolite of protein ENSG00000142657 [sMOMENT] + 0.000680236 prot_pool pseudometabolite for unmeasured proteins [autoPACMEN] -> NADPH [cytosol] + CO2 [cytosol] + D-Ribulose 5-phosphate [cytosol]
   Genes: PGD

4. GND 6-Phospho-D-gluconate + NADP+ --> D-Ribulose 5-phosphate + CO2 + NADPH + H+, EC 1.1.1.44, 1.1.1.351
   NADPH [cytosol] + CO2 [cytosol] + D-Ribulose 5-phosphate [cytosol] + 1.62443e-05 Pseudo-metabolite of protein ENSG00000142657 [sMOMENT] + 0.000863223 prot_pool pseudometabolite for unmeasured proteins [autoPACMEN] -> NADP [cytosol] + 6-Phospho-D-gluconate [cytosol]
   Genes: PGD

5. RPI D-Ribose 5-phosphate --> D-Ribulose 5-phosphate, EC 5.3.1.6
   D-Ribulose 5-phosphate [cytosol] + 1.52458e-07 Pseudo-metabolite of protein ENSG00000153574 [sMOMENT] + 5.07211e-06 prot_pool pseudometabolite for unmeasured proteins [autoPACMEN] -> D-Ribose 5-phosphate [cytosol]
   Genes: RPIA

6. RPI D-Ribose 5-phosphate --> D-Ribulose 5-phosphate, EC 5.3.1.6
   D-Ribose 5-phosphate [cytosol] + 1.52458e-07 Pseudo-metabolite of protein ENSG00000153574 [sMOMENT] + 5.07211e-06 prot_pool pseudometabolite for unmeasured proteins [autoPACMEN] -> D-Ribulose 5-phosphate [cytosol]
   Genes: RPIA

7. RPE D-Ribulose 5-phosphate --> D-Xylulose 5-phosphate, EC 5.1.3.1
   D-Ribulose 5-phosphate [cytosol] + 8.2748e-06 prot_pool pseudometabolite for unmeasured proteins [autoPACMEN] -> D-Xylulose 5-phosphate [cytosol] + arm reaction metabolite for splitting of RPE forward [sMOMENT]
   Genes: RPEL1

8. RPE D-Ribulose 5-phosphate --> D-Xylulose 5-phosphate, EC 5.1.3.1
   D-Xylulose 5-phosphate [cytosol] + 8.2748e-06 prot_pool pseudometabolite for unmeasured proteins [autoPACMEN] -> D-Ribulose 5-phosphate [cytosol] + arm reaction metabolite for splitting of RPE [sMOMENT]
   Genes: RPEL1

9. RPE D-Ribulose 5-phosphate --> D-Xylulose 5-phosphate, EC 5.1.3.1
   D-Ribulose 5-phosphate [cytosol] + 3.30688e-07 Pseudo-metabolite of protein ENSG00000197713 [sMOMENT] + 8.24339e-06 prot_pool pseudometabolite for unmeasured proteins [autoPACMEN] -> D-Xylulose 5-phosphate [cytosol] + arm reaction metabolite for splitting of RPE forward [sMOMENT]
   Genes: RPE

10. RPE D-Ribulose 5-phosphate --> D-Xylulose 5-phosphate, EC 5.1.3.1
   D-Xylulose 5-phosphate [cytosol] + 3.30688e-07 Pseudo-metabolite of protein ENSG00000197713 [sMOMENT] + 8.24339e-06 prot_pool pseudometabolite for unmeasured proteins [autoPACMEN] -> D-Ribulose 5-phosphate [cytosol] + arm reaction metabolite for splitting of RPE [sMOMENT]
   Genes: RPE

11. TKT1 D-Ribose 5-phosphate + D-Xylulose 5-phosphate --> Sedoheptulose 7-phosphate + D-Glyceraldehyde 3-phosphate, EC 2.2.1.1
   D-Ribose 5-phosphate [cytosol] + D-Xylulose 5-phosphate [cytosol] + 2.4409e-05 prot_pool pseudometabolite for unmeasured proteins [autoPACMEN] -> D-Glyceraldehyde 3-phosphate [cytosol] + Sedoheptulose 7-phosphate [cytosol] + arm reaction metabolite for splitting of TKT1 forward [sMOMENT]
   Genes: TKTL1 or TKTL2

12. TKT1 D-Ribose 5-phosphate + D-Xylulose 5-phosphate --> Sedoheptulose 7-phosphate + D-Glyceraldehyde 3-phosphate, EC 2.2.1.1
   D-Glyceraldehyde 3-phosphate [cytosol] + Sedoheptulose 7-phosphate [cytosol] + 0.00490488 prot_pool pseudometabolite for unmeasured proteins [autoPACMEN] -> D-Ribose 5-phosphate [cytosol] + D-Xylulose 5-phosphate [cytosol] + arm reaction metabolite for splitting of TKT1 [sMOMENT]
   Genes: TKTL1 or TKTL2

13. TKT1 D-Ribose 5-phosphate + D-Xylulose 5-phosphate --> Sedoheptulose 7-phosphate + D-Glyceraldehyde 3-phosphate, EC 2.2.1.1
   D-Ribose 5-phosphate [cytosol] + D-Xylulose 5-phosphate [cytosol] + 3.73608e-07 Pseudo-metabolite of protein ENSG00000163931 [sMOMENT] + 2.53598e-05 prot_pool pseudometabolite for unmeasured proteins [autoPACMEN] -> D-Glyceraldehyde 3-phosphate [cytosol] + Sedoheptulose 7-phosphate [cytosol] + arm reaction metabolite for splitting of TKT1 forward [sMOMENT]
   Genes: TKT

14. TKT1 D-Ribose 5-phosphate + D-Xylulose 5-phosphate --> Sedoheptulose 7-phosphate + D-Glyceraldehyde 3-phosphate, EC 2.2.1.1
   D-Glyceraldehyde 3-phosphate [cytosol] + Sedoheptulose 7-phosphate [cytosol] + 7.50751e-05 Pseudo-metabolite of protein ENSG00000163931 [sMOMENT] + 0.00509595 prot_pool pseudometabolite for unmeasured proteins [autoPACMEN] -> D-Ribose 5-phosphate [cytosol] + D-Xylulose 5-phosphate [cytosol] + arm reaction metabolite for splitting of TKT1 [sMOMENT]
   Genes: TKT

15. TKT2 D-Erythrose 4-phosphate + D-Xylulose 5-phosphate --> beta-D-Fructose 6-phosphate + D-Glyceraldehyde 3-phosphate, EC 2.2.1.1
   D-Xylulose 5-phosphate [cytosol] + D-Erythrose 4-phosphate [cytosol] + 1.64534e-05 prot_pool pseudometabolite for unmeasured proteins [autoPACMEN] -> D-Glyceraldehyde 3-phosphate [cytosol] + D-Fructose 6-phosphate [cytosol] + arm reaction metabolite for splitting of TKT2 forward [sMOMENT]
   Genes: TKTL1 or TKTL2

16. TALA Sedoheptulose 7-phosphate + D-Glyceraldehyde 3-phosphate --> D-Erythrose 4-phosphate + beta-D-Fructose 6-phosphate, EC 2.2.1.2
   D-Fructose 6-phosphate [cytosol] + D-Erythrose 4-phosphate [cytosol] + 2.00417e-05 Pseudo-metabolite of protein ENSG00000177156 [sMOMENT] + 0.000752365 prot_pool pseudometabolite for unmeasured proteins [autoPACMEN] -> D-Glyceraldehyde 3-phosphate [cytosol] + Sedoheptulose 7-phosphate [cytosol]
   Genes: TALDO1

17. TALA Sedoheptulose 7-phosphate + D-Glyceraldehyde 3-phosphate --> D-Erythrose 4-phosphate + beta-D-Fructose 6-phosphate, EC 2.2.1.2
   D-Glyceraldehyde 3-phosphate [cytosol] + Sedoheptulose 7-phosphate [cytosol] + 2.00417e-05 Pseudo-metabolite of protein ENSG00000177156 [sMOMENT] + 0.000752365 prot_pool pseudometabolite for unmeasured proteins [autoPACMEN] -> D-Fructose 6-phosphate [cytosol] + D-Erythrose 4-phosphate [cytosol]
   Genes: TALDO1

18. TKT2 D-Erythrose 4-phosphate + D-Xylulose 5-phosphate --> beta-D-Fructose 6-phosphate + D-Glyceraldehyde 3-phosphate, EC 2.2.1.1
   D-Xylulose 5-phosphate [cytosol] + D-Erythrose 4-phosphate [cytosol] + 2.51838e-07 Pseudo-metabolite of protein ENSG00000163931 [sMOMENT] + 1.70943e-05 prot_pool pseudometabolite for unmeasured proteins [autoPACMEN] -> D-Glyceraldehyde 3-phosphate [cytosol] + D-Fructose 6-phosphate [cytosol] + arm reaction metabolite for splitting of TKT2 forward [sMOMENT]
   Genes: TKT

19. TKT2 D-Erythrose 4-phosphate + D-Xylulose 5-phosphate --> beta-D-Fructose 6-phosphate + D-Glyceraldehyde 3-phosphate, EC 2.2.1.1
   D-Glyceraldehyde 3-phosphate [cytosol] + D-Fructose 6-phosphate [cytosol] + 0.00490488 prot_pool pseudometabolite for unmeasured proteins [autoPACMEN] -> D-Xylulose 5-phosphate [cytosol] + D-Erythrose 4-phosphate [cytosol] + arm reaction metabolite for splitting of TKT2 [sMOMENT]
   Genes: TKTL1 or TKTL2

20. TKT2 D-Erythrose 4-phosphate + D-Xylulose 5-phosphate --> beta-D-Fructose 6-phosphate + D-Glyceraldehyde 3-phosphate, EC 2.2.1.1
   D-Glyceraldehyde 3-phosphate [cytosol] + D-Fructose 6-phosphate [cytosol] + 7.50751e-05 Pseudo-metabolite of protein ENSG00000163931 [sMOMENT] + 0.00509595 prot_pool pseudometabolite for unmeasured proteins [autoPACMEN] -> D-Xylulose 5-phosphate [cytosol] + D-Erythrose 4-phosphate [cytosol] + arm reaction metabolite for splitting of TKT2 [sMOMENT]
   Genes: TKT

21. PGL D-Glucono-1,5-lactone 6-phosphate + H2O --> 6-Phospho-D-gluconate, EC 3.1.1.31
   H2O [cytosol] + D-Glucono-1,5-lactone 6-phosphate [cytosol] + 1.9425e-05 Pseudo-metabolite of protein ENSG00000130313 [sMOMENT] + 0.000535101 prot_pool pseudometabolite for unmeasured proteins [autoPACMEN] -> H [cytosol] + 6-Phospho-D-gluconate [cytosol] + arm reaction metabolite for splitting of PGL [sMOMENT]
   Genes: PGLS

22. G6PDH2r beta-D-Glucose 6-phosphate + NADP+ --> D-Glucono-1,5-lactone 6-phosphate + NADPH + H+, EC 1.1.1.49, 1.1.1.363, 1.1.1.47
   NADP [cytosol] + D-Glucose 6-phosphate [cytosol] + 1.6292e-05 Pseudo-metabolite of protein ENSG00000160211 [sMOMENT] + 0.000965412 prot_pool pseudometabolite for unmeasured proteins [autoPACMEN] -> H [cytosol] + NADPH [cytosol] + D-Glucono-1,5-lactone 6-phosphate [cytosol] + arm reaction metabolite for splitting of G6PDH2r [sMOMENT]
   Genes: G6PD

23. G6PDH2r beta-D-Glucose 6-phosphate + NADP+ --> D-Glucono-1,5-lactone 6-phosphate + NADPH + H+, EC 1.1.1.49, 1.1.1.363, 1.1.1.47
   NADP [cytosol] + D-Glucose 6-phosphate [cytosol] + 1.6292e-05 Pseudo-metabolite of protein ENSG00000130313 [sMOMENT] + 0.000448794 prot_pool pseudometabolite for unmeasured proteins [autoPACMEN] -> H [cytosol] + NADPH [cytosol] + D-Glucono-1,5-lactone 6-phosphate [cytosol] + arm reaction metabolite for splitting of G6PDH2r [sMOMENT]
   Genes: PGLS

Genes: H6PD, G6PD, PGLS, PGD, RPIA, RPEL1, RPE, TKTL1, TKTL2, TKT, TALDO1

Subsystem: Pentose phosphate pathway